AGORA2 Escherichia coli Nissle 1917: Bile acid metabolism
Organism: Escherichia coli Nissle 1917
6 reactions and 1 gene.

1. 7-alpha-hydroxysteroid dehydrogenase
   Cholate + Nicotinamide adenine dinucleotide <=> 3alpha,12alpha-Dihydroxy-7-oxo-5beta-cholanate + proton + Nicotinamide adenine dinucleotide - reduced  (cytosol)

2. 7-alpha hydroxysteroid dehydrogenase, NAD+ dependent, cholate specific, periplasmatic
   Cholate [periplasm] + Nicotinamide adenine dinucleotide [cytosol] <=> 3alpha,12alpha-Dihydroxy-7-oxo-5beta-cholanate [periplasm] + proton [cytosol] + Nicotinamide adenine dinucleotide - reduced [cytosol]

3. 7-alpha hydroxysteroid dehydrogenase, NAD+ dependent, chenodeoxycholate specific, periplasmatic
   chenodeoxycholate [periplasm] + Nicotinamide adenine dinucleotide [cytosol] <=> 7-Dehydrochenodeoxycholate [periplasm] + proton [cytosol] + Nicotinamide adenine dinucleotide - reduced [cytosol]

4. Glycodeoxycholate hydrolysis by bile salt hydrolase (EC 3.5.1.24), periplasmatic
   Glycodeoxycholic Acid + Water => deoxycholic acid + Glycine + proton  (periplasm)

5. rxn03289
   3alpha,7alpha,12alpha,24-Tetrahydroxy-5beta-cholestanoyl-CoA + Nicotinamide adenine dinucleotide <=> 3alpha,7alpha,12alpha-trihydroxy-24-oxo-5beta-cholestan-26-oyl-CoA(4-) + proton + Nicotinamide adenine dinucleotide - reduced  (cytosol)
   Genes: ECOLIN_RS13550

6. Taurodeoxycholate hydrolysis by bile salt hydrolase (EC 3.5.1.24), periplasmatic
   Water + Taurodeoxycholic acid => deoxycholic acid + Taurine  (periplasm)